Lipopolysaccharide biosynthesis - Mannheimia haemolytica USDA-ARS-USMARC-185
KEGG pathway mht00540
Organism: Mannheimia haemolytica USDA-ARS-USMARC-185 (Prokaryotes > Bacteria > other Gammaproteobacteria > Mannheimia)
Derived from the reference map by orthology, which does not show that the pathway is active here.
Only part of this genome's gene assignments is listed here.
Class: Metabolism > Glycan biosynthesis and metabolism

## KDO2-lipid A biosynthesis, Raetz pathway, LpxL-LpxM type (module M00060, complete in this genome)
1) UDP-N-acetyl-alpha-D-glucosamine => UDP-3-O-(3-hydroxytetradecanoyl)-N-acetylglucosamine. (3R)-3-Hydroxytetradecanoyl-[acyl-carrier protein] + UDP-N-acetyl-alpha-D-glucosamine <=> Acyl-carrier protein + UDP-3-O-(3-hydroxytetradecanoyl)-N-acetylglucosamine (R04567, EC 2.3.1.129). Catalysed by UDP-N-acetylglucosamine acyltransferase: D648_10020.
2) UDP-3-O-(3-hydroxytetradecanoyl)-N-acetylglucosamine => UDP-3-O-(3-hydroxytetradecanoyl)-D-glucosamine. UDP-3-O-(3-hydroxytetradecanoyl)-N-acetylglucosamine + H2O <=> UDP-3-O-(3-hydroxytetradecanoyl)-D-glucosamine + Acetate (R04587, EC 3.5.1.108). Catalysed by UDP-3-O-[3-hydroxymyristoyl] N-acetylglucosamine deacetylase: lpxC (D648_21250).
3) UDP-3-O-(3-hydroxytetradecanoyl)-D-glucosamine => UDP-2,3-bis(3-hydroxytetradecanoyl)glucosamine. UDP-3-O-(3-hydroxytetradecanoyl)-D-glucosamine + (3R)-3-Hydroxytetradecanoyl-[acyl-carrier protein] <=> UDP-2,3-bis(3-hydroxytetradecanoyl)glucosamine + Acyl-carrier protein (R04550, EC 2.3.1.191). Catalysed by UDP-3-O-[3-hydroxymyristoyl] glucosamine N-acyltransferase: lpxD (D648_10040).
4) UDP-2,3-bis(3-hydroxytetradecanoyl)glucosamine => Lipid X. UDP-2,3-bis(3-hydroxytetradecanoyl)glucosamine + H2O <=> UMP + Lipid X (R04549, EC 3.6.1.54). Catalysed by UDP-2,3-diacylglucosamine hydrolase: lpxH (D648_23270).
5) UDP-2,3-bis(3-hydroxytetradecanoyl)glucosamine + Lipid X => Lipid A disaccharide. UDP-2,3-bis(3-hydroxytetradecanoyl)glucosamine + Lipid X <=> UDP + Lipid A disaccharide (R04606, EC 2.4.1.182). Catalysed by lipid-A-disaccharide synthase: D648_23570.
6) Lipid A disaccharide => 2,3,2'3'-Tetrakis(3-hydroxytetradecanoyl)-D-glucosaminyl-1,6-beta-D-glucosamine 1,4'-bisphosphate. ATP + Lipid A disaccharide <=> ADP + 2,3,2'3'-Tetrakis(3-hydroxytetradecanoyl)-D-glucosaminyl-1,6-beta-D-glucosamine 1,4'-bisphosphate (R04657, EC 2.7.1.130). Catalysed by tetraacyldisaccharide 4'-kinase: D648_6210.
7) 2,3,2'3'-Tetrakis(3-hydroxytetradecanoyl)-D-glucosaminyl-1,6-beta-D-glucosamine 1,4'-bisphosphate => 3-Deoxy-D-manno-octulosonyl-lipid IV(A). 2,3,2'3'-Tetrakis(3-hydroxytetradecanoyl)-D-glucosaminyl-1,6-beta-D-glucosamine 1,4'-bisphosphate + CMP-3-deoxy-D-manno-octulosonate <=> 3-Deoxy-D-manno-octulosonyl-lipid IV(A) + CMP (R04658, EC 2.4.99.12). Catalysed by 3-deoxy-D-manno-octulosonic-acid transferase: D648_17710.
8) 3-Deoxy-D-manno-octulosonyl-lipid IV(A) => KDO2-lipid IVA. 3-Deoxy-D-manno-octulosonyl-lipid IV(A) + CMP-3-deoxy-D-manno-octulosonate <=> KDO2-lipid IVA + CMP (R05074, EC 2.4.99.13). Catalysed by 3-deoxy-D-manno-octulosonic-acid transferase: D648_17710.
9) KDO2-lipid IVA => Lauroyl-KDO2-lipid IV(A). Dodecanoyl-[acyl-carrier protein] + KDO2-lipid IVA <=> Lauroyl-KDO2-lipid IV(A) + Acyl-carrier protein (R05146, EC 2.3.1.241). Catalysed by Kdo2-lipid IVA lauroyltransferase/acyltransferase: D648_7700.
10) Lauroyl-KDO2-lipid IV(A) => KDO2-lipid A. Tetradecanoyl-[acp] + Lauroyl-KDO2-lipid IV(A) <=> KDO2-lipid A + Acyl-carrier protein (R05075, EC 2.3.1.243). Catalysed by lauroyl-Kdo2-lipid IVA myristoyltransferase: msbB (D648_6610).

## Further reactions
  3-Deoxy-D-manno-octulosonyl-lipid IV(A) => 4-O-Phospho-alpha-Kdo-(2->6)-lipid IVA. 3-Deoxy-D-manno-octulosonyl-lipid IV(A) + ATP <=> 4-O-Phospho-alpha-Kdo-(2->6)-lipid IVA + ADP (R09767, EC 2.7.1.166). Catalysed by 3-deoxy-D-manno-octulosonic acid kinase: D648_17510.
  (9Z)-Hexadec-9-enoyl-KDO2-lipid IV(A) => Palmitoleoyl-myristoyl-KDO2-lipid A. Tetradecanoyl-[acp] + (9Z)-Hexadec-9-enoyl-KDO2-lipid IV(A) <=> Palmitoleoyl-myristoyl-KDO2-lipid A + Acyl-carrier protein (R12197, EC 2.3.1.243). Catalysed by lauroyl-Kdo2-lipid IVA myristoyltransferase: msbB.
  Octadecanoyl-[acyl-carrier protein] + H. pylori KDO2-lipid IVA <=> Stearoyl-KDO2-lipid IVA + Acyl-carrier protein (R12193, EC 2.3.1.-). Catalysed by Kdo2-lipid IVA lauroyltransferase/acyltransferase: D648_7700.
  3-Deoxy-D-manno-octulosonyl-lipid IV(A) + CMP-3-deoxy-D-manno-octulosonate <=> Di[3-deoxy-D-manno-octulosonyl]-lipid IV(A) + CMP (R06285, EC 2.4.99.13). Catalysed by 3-deoxy-D-manno-octulosonic-acid transferase: D648_17710.

## Other genes on the map
  D648_21920: lipopolysaccharide heptosyltransferase RfaC [K02841; EC 2.4.99.23]
  waaF (D648_21930): lipopolysaccharide heptosyltransferase II [K02843; EC 2.4.99.24]
  D648_4380: hypothetical protein [K02847; EC 2.4.99.26]

## Modules complete in this genome
  KDO2-lipid A biosynthesis, Raetz pathway, LpxL-LpxM type (M00060)
